Tryptophan metabolism in Halorhodospira halophila (strain DSM 244 / SL1)
Subsystem of Path2Models BMID000000141905, a genome-scale metabolic model of Halorhodospira halophila (strain DSM 244 / SL1). It holds 9 reactions and 10 genes.
The model assigns no subsystems; reactions are grouped by the KEGG pathway of their KEGG reaction, so a group may be only a fragment of its pathway. Arrows are two-way because the pipeline did not curate directions.

1. Acetyl-CoA:acetyl-CoA C-acetyltransferase, EC 2.3.1.16, 2.3.1.9
   CoA + acetoacetyl-CoA(4-) ⇌ 2 acetyl-CoA(4-)  (intracellular)
   Genes: Hhal_1685
   KEGG R00238

2. 2-oxoadipate dehydrogenase complex, EC 1.2.1.52, 1.2.4.2, 1.8.1.4, 2.3.1.61
   CoA + 2-oxoadipate(2-) + NAD(+) ⇌ NADH(2-) + CO(2) + glutaryl-CoA(5-)  (intracellular)
   Genes: Hhal_1086
   KEGG R01933

3. L-tryptophan:oxygen 2-oxidoreductase (decarboxylating), EC 1.13.12.3
   dioxygen + L-tryptophan zwitterion ⇌ CO(2) + H2O + indole-3-acetamide  (intracellular)
   KEGG R00679

4. Indole-3-acetamide amidohydrolase, EC 3.5.1.4
   H2O + indole-3-acetamide ⇌ NH4(+) + indole-3-acetate  (intracellular)
   Genes: MetaCyc_GI3I_2024_MONOMER or MetaCyc_GI3I_1037_MONOMER or MetaCyc_GI3I_2415_MONOMER
   KEGG R03096

5. 3-Indoleacetonitrile aminohydrolase, EC 3.5.5.1
   H(+) + indole-3-acetonitrile + 2 H2O ⇌ H(+) + NH4(+) + indole-3-acetate  (intracellular)
   Genes: Hhal_2135 or MetaCyc_GI3I_1292_MONOMER or MetaCyc_GI3I_2019_MONOMER or MetaCyc_GI3I_2186_MONOMER
   KEGG R03093

6. Indole-3-acetamide hydro-lyase, EC 4.2.1.84
   indole-3-acetamide ⇌ indole-3-acetonitrile + H2O  (intracellular)
   KEGG R04020

7. R02670, EC 1.11.1.21, 1.11.1.6
   2 H(+) + 2 hydrogen peroxide + 2 superoxide + Cinnavalininate ⇌ 2 3-hydroxyanthranilate + 4 dioxygen  (intracellular)
   Genes: Hhal_0547
   KEGG R02670

8. (S)-3-Hydroxybutanoyl-CoA hydro-lyase, EC 4.2.1.-, 4.2.1.116, 4.2.1.17, 4.2.1.55
   H2O + crotonoyl-CoA(4-) ⇌ (S)-3-hydroxybutanoyl-CoA(4-)  (intracellular)
   KEGG R03026

9. R04293
   H2O + quinolinate(2-) ⇌ cis,cis-2-amino-3-(3-oxoprop-1-enyl)but-2-enedioate  (intracellular)
   KEGG R04293

Genes: Hhal_1685, Hhal_1086, Hhal_2135, MetaCyc_GI3I_1292_MONOMER, MetaCyc_GI3I_2019_MONOMER, MetaCyc_GI3I_2186_MONOMER, Hhal_0547, MetaCyc_GI3I_2024_MONOMER, MetaCyc_GI3I_1037_MONOMER, MetaCyc_GI3I_2415_MONOMER